Butanoate metabolism in an organism or community that the file does not name
Subsystem of 1496.3126.PATRIC.KEGGprot.bhi (csbl/cdifficile_diet_interactions), a genome-scale metabolic model of an organism or community that the file does not name. It holds 7 reactions and 16 genes.
The model file names no subsystems; reactions are grouped by the subsystem or pathway that their identifiers have in BiGG, VMH, KEGG or MetaCyc, so a group may be only a fragment of its pathway.
Identifiers like cdf:CD630_24250 are KEGG genes, often of other species, which seem to stand in for this genome's matching genes.

reaction | equation | compartment | EC | gene rule | PMID
Butanoyl-Coa:Phosphate Butanoyltransferase | Phosphate + Butyryl-CoA ⇌ Butanoylphosphate + CoA | cytosol | 2.3.1.19 | cdf:CD630_24250 or cdf:CD630_01120 or ddf:DEFDS_1240 or cni:Calni_0776 or cdf:CD630_07150 | -
Atp:Butanoate 1-Phosphotransferase | Butyrate + ATP ⇌ ADP + Butanoylphosphate | cytosol | 2.7.2.7 | cdf:CD630_01130 or cdf:CD630_24260 or cdf:CD630_23790 | -
Succinate-Semialdehyde:Nadp+ Oxidoreductase (Coa-Acylating) | NADPH + H+ + Succinyl-CoA ⇌ NADP + CoA + 4-Oxobutanoate | cytosol | 1.2.1.76 | cdf:CD630_23420 | -
4-Hydroxybutanoate:NAD+ oxidoreductase | 4-Oxobutanoate + NADH + H+ ⇌ NAD + 4-Hydroxybutanoate | cytosol | 1.1.1.61, 1.2.1.16 | cdc:CD196_2181 | -
RXN-8889 | 4-Hydroxybutanoate + Acetyl-CoA ⇌ 4-Hydroxybutyryl-CoA + Acetate | cytosol | 2.8.3.- | ctyk:CTK_C07660 or med:MELS_0437 or cdf:CD630_23390 | -
Butanoyl-CoA:acetate CoA-transferase | Acetate + Butyryl-CoA ⇌ Acetyl-CoA + Butyrate | cytosol | 2.8.3.8 | cdc:CD196_2518 or cdc:CD196_2519 | -
Vinylacetyl-CoA delta3-delta2-isomerase | 3-Butenoyl-CoA ⇌ Crotonyl-CoA | cytosol | 5.3.3.3 | cdf:CD630_23410 | -